Pathway: Metabolic pathways - Solimonas sp. K1W22B-7 (part 1 of 4)
KEGG pathway sok01100
Organism: Solimonas sp. K1W22B-7 (Prokaryotes > Bacteria > other Gammaproteobacteria > Solimonas)
Genes are placed on KEGG's reference pathway by orthology. The organism may not use every step.
Only part of this genome's gene assignments is listed here.
Class: Pathway map

beta-Oxidation (module M00087, complete in this genome):
1. Palmitoyl-CoA <=> trans-Hexadec-2-enoyl-CoA. Palmitoyl-CoA + FAD <=> trans-Hexadec-2-enoyl-CoA + FADH2 (R01279, EC 1.3.8.7). Catalysed by acyl-CoA dehydrogenase: D0B54_03675, D0B54_04665, D0B54_07340, D0B54_18735.
2. trans-Hexadec-2-enoyl-CoA <=> (S)-3-Hydroxyhexadecanoyl-CoA. (S)-3-Hydroxyhexadecanoyl-CoA <=> trans-Hexadec-2-enoyl-CoA + H2O (R04738, EC 4.2.1.17). Catalysed by 3-hydroxyacyl-CoA dehydrogenase / enoyl-CoA hydratase / 3-hydroxybutyryl-CoA epimerase: D0B54_21700; 3-hydroxyacyl-CoA dehydrogenase / enoyl-CoA hydratase / 3-hydroxybutyryl-CoA epimerase / enoyl-CoA isomerase: fadB (D0B54_10655).
3. (S)-3-Hydroxyhexadecanoyl-CoA <=> 3-Oxopalmitoyl-CoA. (S)-3-Hydroxyhexadecanoyl-CoA + NAD+ <=> 3-Oxopalmitoyl-CoA + NADH + H+ (R04737, EC 1.1.1.35). Catalysed by 3-hydroxyacyl-CoA dehydrogenase / enoyl-CoA hydratase / 3-hydroxybutyryl-CoA epimerase: D0B54_21700; 3-hydroxyacyl-CoA dehydrogenase / enoyl-CoA hydratase / 3-hydroxybutyryl-CoA epimerase / enoyl-CoA isomerase: fadB.
4. 3-Oxopalmitoyl-CoA <=> Tetradecanoyl-CoA + Acetyl-CoA. Reaction R03991.
5. Tetradecanoyl-CoA <=> trans-Tetradec-2-enoyl-CoA. Tetradecanoyl-CoA + FAD <=> trans-Tetradec-2-enoyl-CoA + FADH2 (R03990, EC 1.3.8.7). Catalysed by acyl-CoA dehydrogenase: D0B54_03675, D0B54_04665, D0B54_07340, D0B54_18735.
6. trans-Tetradec-2-enoyl-CoA <=> (S)-3-Hydroxytetradecanoyl-CoA. (S)-3-Hydroxytetradecanoyl-CoA <=> trans-Tetradec-2-enoyl-CoA + H2O (R04740, EC 4.2.1.17). Catalysed by 3-hydroxyacyl-CoA dehydrogenase / enoyl-CoA hydratase / 3-hydroxybutyryl-CoA epimerase: D0B54_21700; 3-hydroxyacyl-CoA dehydrogenase / enoyl-CoA hydratase / 3-hydroxybutyryl-CoA epimerase / enoyl-CoA isomerase: fadB.
7. (S)-3-Hydroxytetradecanoyl-CoA <=> 3-Oxotetradecanoyl-CoA. (S)-3-Hydroxytetradecanoyl-CoA + NAD+ <=> 3-Oxotetradecanoyl-CoA + NADH (R04739, EC 1.1.1.35). Catalysed by 3-hydroxyacyl-CoA dehydrogenase / enoyl-CoA hydratase / 3-hydroxybutyryl-CoA epimerase: D0B54_21700; 3-hydroxyacyl-CoA dehydrogenase / enoyl-CoA hydratase / 3-hydroxybutyryl-CoA epimerase / enoyl-CoA isomerase: fadB.
8. 3-Oxotetradecanoyl-CoA <=> Lauroyl-CoA + Acetyl-CoA. Reaction R03858.
9. Lauroyl-CoA <=> 2-trans-Dodecenoyl-CoA. Lauroyl-CoA + FAD <=> 2-trans-Dodecenoyl-CoA + FADH2 (R03857, EC 1.3.8.7). Catalysed by acyl-CoA dehydrogenase: D0B54_03675, D0B54_04665, D0B54_07340, D0B54_18735.
10. 2-trans-Dodecenoyl-CoA <=> (S)-3-Hydroxydodecanoyl-CoA. (S)-3-Hydroxydodecanoyl-CoA <=> 2-trans-Dodecenoyl-CoA + H2O (R04170, EC 4.2.1.17). Catalysed by 3-hydroxyacyl-CoA dehydrogenase / enoyl-CoA hydratase / 3-hydroxybutyryl-CoA epimerase: D0B54_21700; 3-hydroxyacyl-CoA dehydrogenase / enoyl-CoA hydratase / 3-hydroxybutyryl-CoA epimerase / enoyl-CoA isomerase: fadB.
11. (S)-3-Hydroxydodecanoyl-CoA <=> 3-Oxododecanoyl-CoA. (S)-3-Hydroxydodecanoyl-CoA + NAD+ <=> 3-Oxododecanoyl-CoA + NADH + H+ (R04741, EC 1.1.1.35). Catalysed by 3-hydroxyacyl-CoA dehydrogenase / enoyl-CoA hydratase / 3-hydroxybutyryl-CoA epimerase: D0B54_21700; 3-hydroxyacyl-CoA dehydrogenase / enoyl-CoA hydratase / 3-hydroxybutyryl-CoA epimerase / enoyl-CoA isomerase: fadB.
12. 3-Oxododecanoyl-CoA <=> Decanoyl-CoA + Acetyl-CoA. Reaction R04742.
13. Decanoyl-CoA <=> trans-Dec-2-enoyl-CoA. Decanoyl-CoA + FAD <=> trans-Dec-2-enoyl-CoA + FADH2 (R04754, EC 1.3.8.7). Catalysed by acyl-CoA dehydrogenase: D0B54_03675, D0B54_04665, D0B54_07340, D0B54_18735.
14. trans-Dec-2-enoyl-CoA <=> (S)-Hydroxydecanoyl-CoA. (S)-Hydroxydecanoyl-CoA <=> trans-Dec-2-enoyl-CoA + H2O (R04744, EC 4.2.1.17). Catalysed by 3-hydroxyacyl-CoA dehydrogenase / enoyl-CoA hydratase / 3-hydroxybutyryl-CoA epimerase: D0B54_21700; 3-hydroxyacyl-CoA dehydrogenase / enoyl-CoA hydratase / 3-hydroxybutyryl-CoA epimerase / enoyl-CoA isomerase: fadB.
15. (S)-Hydroxydecanoyl-CoA <=> 3-Oxodecanoyl-CoA. Reaction R04743.
16. 3-Oxodecanoyl-CoA <=> Octanoyl-CoA + Acetyl-CoA. Reaction R03778.
17. Octanoyl-CoA <=> trans-Oct-2-enoyl-CoA. Octanoyl-CoA + FAD <=> trans-Oct-2-enoyl-CoA + FADH2 (R03777, EC 1.3.8.7). Catalysed by acyl-CoA dehydrogenase: D0B54_03675, D0B54_04665, D0B54_07340, D0B54_18735.
18. trans-Oct-2-enoyl-CoA <=> (S)-3-Hydroxyoctanoyl-CoA. (S)-3-Hydroxyoctanoyl-CoA <=> trans-Oct-2-enoyl-CoA + H2O (R04746, EC 4.2.1.17). Catalysed by 3-hydroxyacyl-CoA dehydrogenase / enoyl-CoA hydratase / 3-hydroxybutyryl-CoA epimerase: D0B54_21700; 3-hydroxyacyl-CoA dehydrogenase / enoyl-CoA hydratase / 3-hydroxybutyryl-CoA epimerase / enoyl-CoA isomerase: fadB.
19. (S)-3-Hydroxyoctanoyl-CoA <=> 3-Oxooctanoyl-CoA. (S)-3-Hydroxyoctanoyl-CoA + NAD+ <=> 3-Oxooctanoyl-CoA + NADH + H+ (R04745, EC 1.1.1.35). Catalysed by 3-hydroxyacyl-CoA dehydrogenase / enoyl-CoA hydratase / 3-hydroxybutyryl-CoA epimerase: D0B54_21700; 3-hydroxyacyl-CoA dehydrogenase / enoyl-CoA hydratase / 3-hydroxybutyryl-CoA epimerase / enoyl-CoA isomerase: fadB.
20. 3-Oxooctanoyl-CoA <=> Hexanoyl-CoA + Acetyl-CoA. Reaction R04747.
21. Hexanoyl-CoA <=> trans-Hex-2-enoyl-CoA. Hexanoyl-CoA + FAD <=> trans-Hex-2-enoyl-CoA + FADH2 (R04751, EC 1.3.8.7). Catalysed by acyl-CoA dehydrogenase: D0B54_03675, D0B54_04665, D0B54_07340, D0B54_18735.
22. trans-Hex-2-enoyl-CoA <=> (S)-Hydroxyhexanoyl-CoA. (S)-Hydroxyhexanoyl-CoA <=> trans-Hex-2-enoyl-CoA + H2O (R04749, EC 4.2.1.17). Catalysed by 3-hydroxyacyl-CoA dehydrogenase / enoyl-CoA hydratase / 3-hydroxybutyryl-CoA epimerase: D0B54_21700; 3-hydroxyacyl-CoA dehydrogenase / enoyl-CoA hydratase / 3-hydroxybutyryl-CoA epimerase / enoyl-CoA isomerase: fadB.
23. (S)-Hydroxyhexanoyl-CoA <=> 3-Oxohexanoyl-CoA. (S)-Hydroxyhexanoyl-CoA + NAD+ <=> 3-Oxohexanoyl-CoA + NADH + H+ (R04748, EC 1.1.1.35). Catalysed by 3-hydroxyacyl-CoA dehydrogenase / enoyl-CoA hydratase / 3-hydroxybutyryl-CoA epimerase: D0B54_21700; 3-hydroxyacyl-CoA dehydrogenase / enoyl-CoA hydratase / 3-hydroxybutyryl-CoA epimerase / enoyl-CoA isomerase: fadB.
24. 3-Oxohexanoyl-CoA <=> Butanoyl-CoA + Acetyl-CoA. Acetyl-CoA + Butanoyl-CoA <=> CoA + 3-Oxohexanoyl-CoA (R01177, EC 2.3.1.9). Catalysed by acetyl-CoA C-acetyltransferase: D0B54_03185, D0B54_04055, D0B54_05330, D0B54_05360, D0B54_06085, D0B54_09240, D0B54_16955, D0B54_16995, D0B54_18690, D0B54_18715, D0B54_19430, D0B54_21330, D0B54_21630, D0B54_21695.
25. Butanoyl-CoA <=> Crotonoyl-CoA. Butanoyl-CoA + FAD <=> FADH2 + Crotonoyl-CoA (R01175, EC 1.3.8.7). Catalysed by acyl-CoA dehydrogenase: D0B54_03675, D0B54_04665, D0B54_07340, D0B54_18735.
26. Crotonoyl-CoA <=> (S)-3-Hydroxybutanoyl-CoA. (S)-3-Hydroxybutanoyl-CoA <=> Crotonoyl-CoA + H2O (R03026, EC 4.2.1.17). Catalysed by 3-hydroxyacyl-CoA dehydrogenase / enoyl-CoA hydratase / 3-hydroxybutyryl-CoA epimerase: D0B54_21700; 3-hydroxyacyl-CoA dehydrogenase / enoyl-CoA hydratase / 3-hydroxybutyryl-CoA epimerase / enoyl-CoA isomerase: fadB.
27. (S)-3-Hydroxybutanoyl-CoA <=> Acetoacetyl-CoA. (S)-3-Hydroxybutanoyl-CoA + NAD+ <=> Acetoacetyl-CoA + NADH + H+ (R01975, EC 1.1.1.35). Catalysed by 3-hydroxyacyl-CoA dehydrogenase / enoyl-CoA hydratase / 3-hydroxybutyryl-CoA epimerase: D0B54_21700; 3-hydroxyacyl-CoA dehydrogenase / enoyl-CoA hydratase / 3-hydroxybutyryl-CoA epimerase / enoyl-CoA isomerase: fadB.
28. Acetoacetyl-CoA <=> Acetyl-CoA. 2 Acetyl-CoA <=> CoA + Acetoacetyl-CoA (R00238, EC 2.3.1.9). Catalysed by acetyl-CoA C-acetyltransferase: D0B54_03185, D0B54_04055, D0B54_05330, D0B54_05360, D0B54_06085, D0B54_09240, D0B54_16955, D0B54_16995, D0B54_18690, D0B54_18715, D0B54_19430, D0B54_21330, D0B54_21630, D0B54_21695.

Fatty acid biosynthesis, elongation (module M00083, complete in this genome):
1. Acetyl-[acyl-carrier protein] + Malonyl-[acyl-carrier protein] <=> Acetoacetyl-[acp]. Acetyl-[acyl-carrier protein] + Malonyl-[acyl-carrier protein] <=> Acetoacetyl-[acp] + CO2 + Acyl-carrier protein (R04355, EC 2.3.1.179). Catalysed by 3-oxoacyl-[acyl-carrier-protein] synthase II: fabF (D0B54_12385).
2. Acetoacetyl-[acp] <=> (3R)-3-Hydroxybutanoyl-[acyl-carrier protein]. Reaction R04533.
3. (3R)-3-Hydroxybutanoyl-[acyl-carrier protein] <=> But-2-enoyl-[acyl-carrier protein]. (3R)-3-Hydroxybutanoyl-[acyl-carrier protein] <=> But-2-enoyl-[acyl-carrier protein] + H2O (R04428, EC 4.2.1.59). Catalysed by 3-hydroxyacyl-[acyl-carrier-protein] dehydratase: fabZ (D0B54_09920).
4. But-2-enoyl-[acyl-carrier protein] <=> Butyryl-[acp]. Reaction R04429 or R04430.
5. Butyryl-[acp] + Malonyl-[acyl-carrier protein] <=> 3-Oxohexanoyl-[acp]. Butyryl-[acp] + Malonyl-[acyl-carrier protein] <=> 3-Oxohexanoyl-[acp] + CO2 + Acyl-carrier protein (R04952, EC 2.3.1.179). Catalysed by 3-oxoacyl-[acyl-carrier-protein] synthase II: fabF.
6. 3-Oxohexanoyl-[acp] <=> (3R)-3-Hydroxyhexanoyl-[acyl-carrier protein]. Reaction R04953.
7. (3R)-3-Hydroxyhexanoyl-[acyl-carrier protein] <=> trans-Hex-2-enoyl-[acp]. (3R)-3-Hydroxyhexanoyl-[acyl-carrier protein] <=> trans-Hex-2-enoyl-[acp] + H2O (R04954, EC 4.2.1.59). Catalysed by 3-hydroxyacyl-[acyl-carrier-protein] dehydratase: fabZ.
8. trans-Hex-2-enoyl-[acp] <=> Hexanoyl-[acp]. Reaction R04955 or R04956.
9. Hexanoyl-[acp] + Malonyl-[acyl-carrier protein] <=> 3-Oxooctanoyl-[acp]. Hexanoyl-[acp] + Malonyl-[acyl-carrier protein] <=> 3-Oxooctanoyl-[acp] + CO2 + Acyl-carrier protein (R04957, EC 2.3.1.179). Catalysed by 3-oxoacyl-[acyl-carrier-protein] synthase II: fabF.
10. 3-Oxooctanoyl-[acp] <=> (3R)-3-Hydroxyoctanoyl-[acyl-carrier protein]. Reaction R04536.
11. (3R)-3-Hydroxyoctanoyl-[acyl-carrier protein] <=> trans-Oct-2-enoyl-[acp]. (3R)-3-Hydroxyoctanoyl-[acyl-carrier protein] <=> trans-Oct-2-enoyl-[acp] + H2O (R04537, EC 4.2.1.59). Catalysed by 3-hydroxyacyl-[acyl-carrier-protein] dehydratase: fabZ.
12. trans-Oct-2-enoyl-[acp] <=> Octanoyl-[acp]. Reaction R04958 or R04959.
13. Octanoyl-[acp] + Malonyl-[acyl-carrier protein] <=> 3-Oxodecanoyl-[acp]. Octanoyl-[acp] + Malonyl-[acyl-carrier protein] <=> 3-Oxodecanoyl-[acp] + CO2 + Acyl-carrier protein (R04960, EC 2.3.1.179). Catalysed by 3-oxoacyl-[acyl-carrier-protein] synthase II: fabF.
14. 3-Oxodecanoyl-[acp] <=> (3R)-3-Hydroxydecanoyl-[acyl-carrier protein]. Reaction R04534.
15. (3R)-3-Hydroxydecanoyl-[acyl-carrier protein] <=> trans-Dec-2-enoyl-[acp]. (3R)-3-Hydroxydecanoyl-[acyl-carrier protein] <=> trans-Dec-2-enoyl-[acp] + H2O (R04535, EC 4.2.1.59). Catalysed by 3-hydroxyacyl-[acyl-carrier-protein] dehydratase: fabZ.
16. trans-Dec-2-enoyl-[acp] <=> Decanoyl-[acp]. Reaction R04961 or R04962.
17. Decanoyl-[acp] + Malonyl-[acyl-carrier protein] <=> 3-Oxododecanoyl-[acp]. Decanoyl-[acp] + Malonyl-[acyl-carrier protein] <=> 3-Oxododecanoyl-[acp] + CO2 + Acyl-carrier protein (R04963, EC 2.3.1.179). Catalysed by 3-oxoacyl-[acyl-carrier-protein] synthase II: fabF.
18. 3-Oxododecanoyl-[acp] <=> (3R)-3-Hydroxydodecanoyl-[acyl-carrier protein]. Reaction R04964.
19. (3R)-3-Hydroxydodecanoyl-[acyl-carrier protein] <=> trans-Dodec-2-enoyl-[acp]. (3R)-3-Hydroxydodecanoyl-[acyl-carrier protein] <=> trans-Dodec-2-enoyl-[acp] + H2O (R04965, EC 4.2.1.59). Catalysed by 3-hydroxyacyl-[acyl-carrier-protein] dehydratase: fabZ.
20. trans-Dodec-2-enoyl-[acp] <=> Dodecanoyl-[acyl-carrier protein]. Reaction R04724 or R04725.
21. Dodecanoyl-[acyl-carrier protein] + Malonyl-[acyl-carrier protein] <=> 3-Oxotetradecanoyl-[acp]. Dodecanoyl-[acyl-carrier protein] + Malonyl-[acyl-carrier protein] <=> 3-Oxotetradecanoyl-[acp] + CO2 + Acyl-carrier protein (R04726, EC 2.3.1.179). Catalysed by 3-oxoacyl-[acyl-carrier-protein] synthase II: fabF.
22. 3-Oxotetradecanoyl-[acp] <=> (3R)-3-Hydroxytetradecanoyl-[acyl-carrier protein]. Reaction R04566.
23. (3R)-3-Hydroxytetradecanoyl-[acyl-carrier protein] <=> trans-Tetradec-2-enoyl-[acp]. (3R)-3-Hydroxytetradecanoyl-[acyl-carrier protein] <=> trans-Tetradec-2-enoyl-[acp] + H2O (R04568, EC 4.2.1.59). Catalysed by 3-hydroxyacyl-[acyl-carrier-protein] dehydratase: fabZ.
24. trans-Tetradec-2-enoyl-[acp] <=> Tetradecanoyl-[acp]. Reaction R04966 or R04967.
25. Tetradecanoyl-[acp] + Malonyl-[acyl-carrier protein] <=> 3-Oxohexadecanoyl-[acp]. Tetradecanoyl-[acp] + Malonyl-[acyl-carrier protein] <=> 3-Oxohexadecanoyl-[acp] + CO2 + Acyl-carrier protein (R04968, EC 2.3.1.179). Catalysed by 3-oxoacyl-[acyl-carrier-protein] synthase II: fabF.
26. 3-Oxohexadecanoyl-[acp] <=> (3R)-3-Hydroxypalmitoyl-[acyl-carrier protein]. Reaction R04543.
27. (3R)-3-Hydroxypalmitoyl-[acyl-carrier protein] <=> trans-Hexadec-2-enoyl-[acp]. (3R)-3-Hydroxypalmitoyl-[acyl-carrier protein] <=> trans-Hexadec-2-enoyl-[acp] + H2O (R04544, EC 4.2.1.59). Catalysed by 3-hydroxyacyl-[acyl-carrier-protein] dehydratase: fabZ.
28. trans-Hexadec-2-enoyl-[acp] <=> Hexadecanoyl-[acp]. Reaction R04969 or R04970.

Tetrahydrofolate biosynthesis, GTP => THF (module M00126, complete in this genome):
1. GTP <=> Formamidopyrimidine nucleoside triphosphate. GTP + H2O <=> Formamidopyrimidine nucleoside triphosphate (R00428, EC 3.5.4.16). Catalysed by GTP cyclohydrolase IA: folE (D0B54_22115).
2. Formamidopyrimidine nucleoside triphosphate <=> 2,5-Diaminopyrimidine nucleoside triphosphate. Formamidopyrimidine nucleoside triphosphate + H2O <=> 2,5-Diaminopyrimidine nucleoside triphosphate + Formate (R05046, EC 3.5.4.16). Catalysed by GTP cyclohydrolase IA: folE.
3. 2,5-Diaminopyrimidine nucleoside triphosphate <=> 2,5-Diamino-6-(5'-triphosphoryl-3',4'-trihydroxy-2'-oxopentyl)-amino-4-oxopyrimidine (R05048, EC 3.5.4.16). Catalysed by GTP cyclohydrolase IA: folE.
4. 2,5-Diamino-6-(5'-triphosphoryl-3',4'-trihydroxy-2'-oxopentyl)-amino-4-oxopyrimidine <=> 7,8-Dihydroneopterin 3'-triphosphate. 7,8-Dihydroneopterin 3'-triphosphate + H2O <=> 2,5-Diamino-6-(5'-triphosphoryl-3',4'-trihydroxy-2'-oxopentyl)-amino-4-oxopyrimidine (R04639, EC 3.5.4.16). Catalysed by GTP cyclohydrolase IA: folE.
5. 7,8-Dihydroneopterin 3'-triphosphate <=> Dihydroneopterin phosphate. Reaction R04638.
6. Dihydroneopterin phosphate <=> 7,8-Dihydroneopterin. Reaction R04621.
  Alternative to steps 5-6: 7,8-Dihydroneopterin 3'-triphosphate <=> 7,8-Dihydroneopterin. 7,8-Dihydroneopterin 3'-triphosphate + 3 H2O <=> 7,8-Dihydroneopterin + 3 Orthophosphate (R04620, EC 3.1.3.1). Catalysed by alkaline phosphatase: D0B54_04675; alkaline phosphatase D: D0B54_00205, D0B54_09185, D0B54_09590, D0B54_12300, D0B54_12935, D0B54_22850.
7. 7,8-Dihydroneopterin <=> 6-(Hydroxymethyl)-7,8-dihydropterin. 7,8-Dihydroneopterin <=> Glycolaldehyde + 6-(Hydroxymethyl)-7,8-dihydropterin (R03504, EC 4.1.2.25). Catalysed by 7,8-dihydroneopterin aldolase/epimerase/oxygenase: folB (D0B54_01160).
8. 6-(Hydroxymethyl)-7,8-dihydropterin <=> 6-Hydroxymethyl-7,8-dihydropterin diphosphate. ATP + 6-(Hydroxymethyl)-7,8-dihydropterin <=> AMP + 6-Hydroxymethyl-7,8-dihydropterin diphosphate (R03503, EC 2.7.6.3). Catalysed by 2-amino-4-hydroxy-6-hydroxymethyldihydropteridine diphosphokinase: folK (D0B54_13865).
9. From the product of step 7: 6-(Hydroxymethyl)-7,8-dihydropterin <=> Dihydropteroate. 6-(Hydroxymethyl)-7,8-dihydropterin + 4-Aminobenzoate <=> Dihydropteroate + H2O (R03066, EC 2.5.1.15). Catalysed by dihydropteroate synthase: folP (D0B54_11080).
10. From the product of step 8: 6-Hydroxymethyl-7,8-dihydropterin diphosphate <=> Dihydropteroate. 6-Hydroxymethyl-7,8-dihydropterin diphosphate + 4-Aminobenzoate <=> Diphosphate + Dihydropteroate (R03067, EC 2.5.1.15). Catalysed by dihydropteroate synthase: folP.
11. Dihydropteroate <=> Dihydrofolate. ATP + Dihydropteroate + L-Glutamate <=> ADP + Orthophosphate + Dihydrofolate (R02237, EC 6.3.2.12, 6.3.2.17). Catalysed by dihydrofolate synthase / folylpolyglutamate synthase: D0B54_12515.
12. Dihydrofolate <=> Tetrahydrofolate. Tetrahydrofolate + NAD+ <=> Dihydrofolate + NADH + H+ (R00936, EC 1.5.1.3). Catalysed by dihydrofolate reductase: D0B54_14285. Alternatively: Tetrahydrofolate + NADP+ <=> Dihydrofolate + NADPH + H+ (R00939, EC 1.5.1.3). Catalysed by dihydrofolate reductase: D0B54_14285.

PreQ1 biosynthesis, GTP => 7-Aminomethyl-7-deazaguanine (module M00988, complete in this genome):
1. GTP <=> Formamidopyrimidine nucleoside triphosphate. Reaction R00428 (folE), as in step 1 of module M00126.
2. Formamidopyrimidine nucleoside triphosphate <=> 2,5-Diaminopyrimidine nucleoside triphosphate. Reaction R05046 (folE), as in step 2 of module M00126.
3. 2,5-Diaminopyrimidine nucleoside triphosphate <=> 2,5-Diamino-6-(5'-triphosphoryl-3',4'-trihydroxy-2'-oxopentyl)-amino-4-oxopyrimidine. Reaction R05048 (folE), as in step 3 of module M00126.
4. 2,5-Diamino-6-(5'-triphosphoryl-3',4'-trihydroxy-2'-oxopentyl)-amino-4-oxopyrimidine <=> 7,8-Dihydroneopterin 3'-triphosphate. Reaction R04639 (folE), as in step 4 of module M00126.
5. 7,8-Dihydroneopterin 3'-triphosphate <=> 6-Carboxy-5,6,7,8-tetrahydropterin. 7,8-Dihydroneopterin 3'-triphosphate + H2O <=> 6-Carboxy-5,6,7,8-tetrahydropterin + Acetaldehyde + Triphosphate (R09959, EC 4.1.2.50). Catalysed by 6-pyruvoyltetrahydropterin/6-carboxytetrahydropterin synthase: D0B54_11830.
6. 6-Carboxy-5,6,7,8-tetrahydropterin <=> 7-Carboxy-7-carbaguanine. 6-Carboxy-5,6,7,8-tetrahydropterin <=> 7-Carboxy-7-carbaguanine + Ammonia (R10002, EC 4.3.99.3). Catalysed by 7-carboxy-7-deazaguanine synthase: queE (D0B54_13105).
7. 7-Carboxy-7-carbaguanine <=> 7-Cyano-7-carbaguanine. 2 ATP + Ammonia + 7-Carboxy-7-carbaguanine <=> 2 AMP + 2 Diphosphate + 7-Cyano-7-carbaguanine (R09978, EC 6.3.4.20). Catalysed by 7-cyano-7-deazaguanine synthase: queC (D0B54_13100).
8. 7-Cyano-7-carbaguanine <=> 7-Aminomethyl-7-carbaguanine. 7-Aminomethyl-7-carbaguanine + 2 NADP+ <=> 7-Cyano-7-carbaguanine + 2 NADPH + 2 H+ (R07605, EC 1.7.1.13). Catalysed by 7-cyano-7-deazaguanine reductase: queF (D0B54_11185).

Histidine biosynthesis, PRPP => histidine (module M00026, complete in this genome):
1. 5-Phospho-alpha-D-ribose 1-diphosphate <=> 1-(5-Phospho-D-ribosyl)-ATP. 1-(5-Phospho-D-ribosyl)-ATP + Diphosphate <=> ATP + 5-Phospho-alpha-D-ribose 1-diphosphate (R01071, EC 2.4.2.17). Catalysed by ATP phosphoribosyltransferase regulatory subunit: D0B54_13765.
2. 1-(5-Phospho-D-ribosyl)-ATP <=> Phosphoribosyl-AMP. Reaction R04035.
3. Phosphoribosyl-AMP <=> 5-(5-Phospho-D-ribosylaminoformimino)-1-(5-phosphoribosyl)-imidazole-4-carboxamide. Reaction R04037.
4. 5-(5-Phospho-D-ribosylaminoformimino)-1-(5-phosphoribosyl)-imidazole-4-carboxamide <=> N-(5'-Phospho-D-1'-ribulosylformimino)-5-amino-1-(5''-phospho-D-ribosyl)-4-imidazolecarboxamide (R04640, EC 5.3.1.16). Catalysed by phosphoribosylformimino-5-aminoimidazole carboxamide ribotide isomerase: hisA (D0B54_00495).
5. N-(5'-Phospho-D-1'-ribulosylformimino)-5-amino-1-(5''-phospho-D-ribosyl)-4-imidazolecarboxamide <=> D-erythro-1-(Imidazol-4-yl)glycerol 3-phosphate. N-(5'-Phospho-D-1'-ribulosylformimino)-5-amino-1-(5''-phospho-D-ribosyl)-4-imidazolecarboxamide + L-Glutamine <=> D-erythro-1-(Imidazol-4-yl)glycerol 3-phosphate + 1-(5'-Phosphoribosyl)-5-amino-4-imidazolecarboxamide + L-Glutamate (R04558, EC 4.3.2.10). Catalysed by imidazole glycerol-phosphate synthase subunit HisF: hisF (D0B54_00490); imidazole glycerol-phosphate synthase subunit HisH: hisH (D0B54_00500).
6. D-erythro-1-(Imidazol-4-yl)glycerol 3-phosphate <=> 3-(Imidazol-4-yl)-2-oxopropyl phosphate. D-erythro-1-(Imidazol-4-yl)glycerol 3-phosphate <=> 3-(Imidazol-4-yl)-2-oxopropyl phosphate + H2O (R03457, EC 4.2.1.19). Catalysed by imidazoleglycerol-phosphate dehydratase: hisB (D0B54_00505).
7. 3-(Imidazol-4-yl)-2-oxopropyl phosphate <=> L-Histidinol phosphate. Reaction R03243.
8. L-Histidinol phosphate <=> L-Histidinol. L-Histidinol phosphate + H2O <=> L-Histidinol + Orthophosphate (R03013, EC 3.1.3.15). Catalysed by histidinol-phosphatase: D0B54_01435.
9. L-Histidinol <=> L-Histidinal. L-Histidinol + NAD+ <=> L-Histidinal + NADH + H+ (R03012, EC 1.1.1.23). Catalysed by histidinol dehydrogenase: hisD (D0B54_04685).
10. L-Histidinal <=> L-Histidine. L-Histidinal + H2O + NAD+ <=> L-Histidine + NADH + H+ (R01163, EC 1.1.1.23). Catalysed by histidinol dehydrogenase: hisD.

Methylcitrate cycle (module M00982, complete in this genome):
1. Oxaloacetate + Propanoyl-CoA <=> 2-Methylcitrate. 2-Methylcitrate + CoA <=> Propanoyl-CoA + Oxaloacetate + H2O (R00931, EC 2.3.3.5). Catalysed by 2-methylcitrate synthase: D0B54_06895.
2. 2-Methylcitrate <=> 2-Methyl-trans-aconitate. 2-Methylcitrate <=> 2-Methyl-trans-aconitate + H2O (R11263, EC 4.2.1.117). Catalysed by 2-methylcitrate dehydratase (2-methyl-trans-aconitate forming): acnD (D0B54_06890).
3. 2-Methyl-trans-aconitate <=> (Z)-But-2-ene-1,2,3-tricarboxylate (R11264, EC 5.3.3.-). Catalysed by 2-methylaconitate isomerase: prpF (D0B54_06885).
4. (Z)-But-2-ene-1,2,3-tricarboxylate <=> (2S,3R)-3-Hydroxybutane-1,2,3-tricarboxylate. (2S,3R)-3-Hydroxybutane-1,2,3-tricarboxylate <=> (Z)-But-2-ene-1,2,3-tricarboxylate + H2O (R04425, EC 4.2.1.99). Catalysed by aconitate hydratase 2 / 2-methylisocitrate dehydratase: acnB (D0B54_12480); aconitate hydratase A / 2-methylisocitrate dehydratase: acnA (D0B54_12485).
5. (2S,3R)-3-Hydroxybutane-1,2,3-tricarboxylate <=> Succinate. (2S,3R)-3-Hydroxybutane-1,2,3-tricarboxylate <=> Pyruvate + Succinate (R00409, EC 4.1.3.30). Catalysed by isocitrate/methylisocitrate lyase: D0B54_11525; methylisocitrate lyase: D0B54_06900.
6. Succinate <=> Fumarate. Quinone + Succinate <=> Hydroquinone + Fumarate (R02164, EC 1.3.5.1). Catalysed by succinate dehydrogenase iron-sulfur subunit: D0B54_16815; succinate dehydrogenase cytochrome b subunit: sdhC (D0B54_16830); succinate dehydrogenase membrane anchor subunit: sdhD (D0B54_16825).
7. Fumarate <=> (S)-Malate. Reaction R01082.
8. (S)-Malate <=> Oxaloacetate. (S)-Malate + NAD+ <=> Oxaloacetate + NADH + H+ (R00342, EC 1.1.1.37). Catalysed by malate dehydrogenase: D0B54_00410.

Shikimate pathway, phosphoenolpyruvate + erythrose-4P => chorismate (module M00022, complete in this genome):
1. Phosphoenolpyruvate + D-Erythrose 4-phosphate <=> 2-Dehydro-3-deoxy-D-arabino-heptonate 7-phosphate. Phosphoenolpyruvate + D-Erythrose 4-phosphate + H2O <=> 2-Dehydro-3-deoxy-D-arabino-heptonate 7-phosphate + Orthophosphate (R01826, EC 2.5.1.54). Catalysed by 3-deoxy-7-phosphoheptulonate synthase: D0B54_10375.
2. 2-Dehydro-3-deoxy-D-arabino-heptonate 7-phosphate <=> 3-Dehydroquinate. Reaction R03083.
3. 3-Dehydroquinate <=> 3-Dehydroshikimate. 3-Dehydroquinate <=> 3-Dehydroshikimate + H2O (R03084, EC 4.2.1.10). Catalysed by 3-dehydroquinate dehydratase II: aroQ (D0B54_14845).
4. 3-Dehydroshikimate <=> Shikimate. Shikimate + NADP+ <=> 3-Dehydroshikimate + NADPH + H+ (R02413, EC 1.1.1.25). Catalysed by shikimate dehydrogenase: D0B54_00290.
5. Shikimate <=> Shikimate 3-phosphate. ATP + Shikimate <=> ADP + Shikimate 3-phosphate (R02412, EC 2.7.1.71). Catalysed by shikimate kinase: aroK (D0B54_00640).
6. Shikimate 3-phosphate <=> 5-O-(1-Carboxyvinyl)-3-phosphoshikimate. Phosphoenolpyruvate + Shikimate 3-phosphate <=> Orthophosphate + 5-O-(1-Carboxyvinyl)-3-phosphoshikimate (R03460, EC 2.5.1.19). Catalysed by 3-phosphoshikimate 1-carboxyvinyltransferase: aroA (D0B54_12685).
7. 5-O-(1-Carboxyvinyl)-3-phosphoshikimate <=> Chorismate. 5-O-(1-Carboxyvinyl)-3-phosphoshikimate <=> Chorismate + Orthophosphate (R01714, EC 4.2.3.5). Catalysed by chorismate synthase: D0B54_12625.

Glyoxylate cycle (module M00012, complete in this genome):
1. Acetyl-CoA + Oxaloacetate <=> Citrate. Citrate + CoA <=> Acetyl-CoA + H2O + Oxaloacetate (R00351, EC 2.3.3.1, 2.3.3.5). Catalysed by citrate synthase: D0B54_00680; 2-methylcitrate synthase: D0B54_06895.
2. Citrate <=> cis-Aconitate. Citrate <=> cis-Aconitate + H2O (R01325, EC 4.2.1.3). Catalysed by aconitate hydratase 2 / 2-methylisocitrate dehydratase: acnB; aconitate hydratase A / 2-methylisocitrate dehydratase: acnA.
3. cis-Aconitate <=> Isocitrate. Isocitrate <=> cis-Aconitate + H2O (R01900, EC 4.2.1.3). Catalysed by aconitate hydratase 2 / 2-methylisocitrate dehydratase: acnB; aconitate hydratase A / 2-methylisocitrate dehydratase: acnA.
4. Isocitrate <=> Glyoxylate. Isocitrate <=> Succinate + Glyoxylate (R00479, EC 4.1.3.1). Catalysed by isocitrate/methylisocitrate lyase: D0B54_11525.
5. Acetyl-CoA + Glyoxylate <=> (S)-Malate. (S)-Malate + CoA <=> Acetyl-CoA + H2O + Glyoxylate (R00472, EC 2.3.3.9). Catalysed by malate synthase: D0B54_11520.
6. (S)-Malate <=> Oxaloacetate. Reaction R00342 (D0B54_00410), as in step 8 of module M00982.

Tryptophan biosynthesis, chorismate => tryptophan (module M00023, complete in this genome):
1. Chorismate <=> Anthranilate. Chorismate + Ammonia <=> Anthranilate + Pyruvate + H2O (R00985, EC 4.1.3.27). Catalysed by anthranilate synthase component II: D0B54_05955. Alternatively: Chorismate + L-Glutamine <=> Anthranilate + Pyruvate + L-Glutamate (R00986, EC 4.1.3.27). Catalysed by anthranilate synthase component II: D0B54_05955.
2. Anthranilate <=> N-(5-Phospho-D-ribosyl)anthranilate. N-(5-Phospho-D-ribosyl)anthranilate + Diphosphate <=> Anthranilate + 5-Phospho-alpha-D-ribose 1-diphosphate (R01073, EC 2.4.2.18). Catalysed by anthranilate phosphoribosyltransferase: trpD (D0B54_05960).
3. N-(5-Phospho-D-ribosyl)anthranilate <=> 1-(2-Carboxyphenylamino)-1-deoxy-D-ribulose 5-phosphate. Reaction R03509.
4. 1-(2-Carboxyphenylamino)-1-deoxy-D-ribulose 5-phosphate <=> Indoleglycerol phosphate. 1-(2-Carboxyphenylamino)-1-deoxy-D-ribulose 5-phosphate <=> Indoleglycerol phosphate + CO2 + H2O (R03508, EC 4.1.1.48). Catalysed by indole-3-glycerol phosphate synthase: trpC (D0B54_05965).
5. Indoleglycerol phosphate <=> L-Tryptophan. L-Serine + Indoleglycerol phosphate <=> L-Tryptophan + D-Glyceraldehyde 3-phosphate + H2O (R02722, EC 4.2.1.20). Catalysed by tryptophan synthase beta chain: trpB (D0B54_12530).

Glycolysis, core module involving three-carbon compounds (module M00002, complete in this genome):
1. Glycerone phosphate <=> D-Glyceraldehyde 3-phosphate. D-Glyceraldehyde 3-phosphate <=> Glycerone phosphate (R01015, EC 5.3.1.1). Catalysed by triosephosphate isomerase (TIM): D0B54_11090.
2. D-Glyceraldehyde 3-phosphate <=> 3-Phospho-D-glyceroyl phosphate. D-Glyceraldehyde 3-phosphate + Orthophosphate + NAD+ <=> 3-Phospho-D-glyceroyl phosphate + NADH + H+ (R01061, EC 1.2.1.12). Catalysed by glyceraldehyde 3-phosphate dehydrogenase (phosphorylating): gap (D0B54_20680).
3. 3-Phospho-D-glyceroyl phosphate <=> 3-Phospho-D-glycerate. ATP + 3-Phospho-D-glycerate <=> ADP + 3-Phospho-D-glyceroyl phosphate (R01512, EC 2.7.2.3). Catalysed by phosphoglycerate kinase: D0B54_20675.
4. 3-Phospho-D-glycerate <=> 2-Phospho-D-glycerate. Reaction R01518.
5. 2-Phospho-D-glycerate <=> Phosphoenolpyruvate. Reaction R00658.
6. Phosphoenolpyruvate <=> Pyruvate. ATP + Pyruvate <=> ADP + Phosphoenolpyruvate (R00200, EC 2.7.1.40). Catalysed by pyruvate kinase: pyk (D0B54_01240).

Pentose phosphate pathway, non-oxidative phase, fructose-6P => ribose-5P (module M00007, complete in this genome):
1. D-Fructose 6-phosphate + D-Glyceraldehyde 3-phosphate <=> D-Erythrose 4-phosphate + D-Xylulose 5-phosphate (R01067, EC 2.2.1.1). Catalysed by transketolase: tkt (D0B54_20685).
2. D-Erythrose 4-phosphate + D-Fructose 6-phosphate <=> Sedoheptulose 7-phosphate + D-Glyceraldehyde 3-phosphate. Sedoheptulose 7-phosphate + D-Glyceraldehyde 3-phosphate <=> D-Erythrose 4-phosphate + D-Fructose 6-phosphate (R08575, EC 2.2.1.2). Catalysed by transaldolase: tal (D0B54_08000).
3. Sedoheptulose 7-phosphate + D-Glyceraldehyde 3-phosphate <=> D-Ribose 5-phosphate + D-Xylulose 5-phosphate (R01641, EC 2.2.1.1). Catalysed by transketolase: tkt.
4. D-Xylulose 5-phosphate <=> D-Ribulose 5-phosphate. Reaction R01529.
5. D-Ribulose 5-phosphate <=> D-Ribose 5-phosphate. D-Ribose 5-phosphate <=> D-Ribulose 5-phosphate (R01056, EC 5.3.1.6). Catalysed by ribose 5-phosphate isomerase A: rpiA (D0B54_17225).

Biotin biosynthesis, pimeloyl-ACP/CoA => biotin (module M00123, complete in this genome):
1. Pimeloyl-[acyl-carrier protein] <=> 8-Amino-7-oxononanoate. Pimeloyl-[acyl-carrier protein] + L-Alanine <=> 8-Amino-7-oxononanoate + Acyl-carrier protein + CO2 (R10124, EC 2.3.1.47). Catalysed by 8-amino-7-oxononanoate synthase: bioF (D0B54_02895).
2. New starting compound: Pimeloyl-CoA <=> 8-Amino-7-oxononanoate. Pimeloyl-CoA + L-Alanine <=> 8-Amino-7-oxononanoate + CoA + CO2 (R03210, EC 2.3.1.47). Catalysed by 8-amino-7-oxononanoate synthase: bioF.
3. 8-Amino-7-oxononanoate <=> 7,8-Diaminononanoate. Reaction R03231.
4. 7,8-Diaminononanoate <=> Dethiobiotin. ATP + 7,8-Diaminononanoate + CO2 <=> ADP + Orthophosphate + Dethiobiotin (R03182, EC 6.3.3.3). Catalysed by dethiobiotin synthetase: bioD (D0B54_02905).
